iECBD_1354 (pascalaldo/bigg_models_data): genome-scale metabolic model of an organism or community that the file does not name
File iECBD_1354.xml in the GitHub repository pascalaldo/bigg_models_data.

The model has 2750 reactions, 2346 metabolites and 1353 genes. Metabolites by compartment: cytosol 1101, extracellular space 769, periplasm 476.

Subsystems (reactions, genes):
- Exchange and demand reactions: 343, 0
- Transport, Inner Membrane: 329, 247
- Transport, Outer Membrane Porin: 271, 7
- Glycerophospholipid Metabolism: 246, 24
- Cofactor and Prosthetic Group Biosynthesis: 226, 178
- Alternate Carbon Metabolism: 192, 168
- Nucleotide Salvage Pathway: 141, 78
- Cell Envelope Biosynthesis: 133, 52
- Inorganic Ion Transport and Metabolism: 117, 78
- Lipopolysaccharide Biosynthesis / Recycling: 56, 43
- Exchange: 54, 5
- Membrane Lipid Metabolism: 52, 15
- Oxidative Phosphorylation: 50, 95
- Transport, Outer Membrane: 47, 25
- Arginine and Proline Metabolism: 41, 41
- Murein Recycling: 38, 29
- Unassigned: 28, 34
- Purine and Pyrimidine Biosynthesis: 26, 22
- Tyrosine, Tryptophan, and Phenylalanine Metabolism: 23, 24
- tRNA Charging: 22, 24
- Glycolysis/Gluconeogenesis: 22, 33
- Transport: 20, 15
- Threonine and Lysine Metabolism: 19, 19
- Transport Outer Membrane Porin: 18, 4
- Valine, Leucine, and Isoleucine Metabolism: 16, 15
- Murein Biosynthesis: 15, 10
- Citric Acid Cycle: 14, 21
- Cysteine Metabolism: 14, 25
- Methionine Metabolism: 14, 13
- Glycine and Serine Metabolism: 14, 14
- Nitrogen Metabolism: 13, 16
- Reactions with no subsystem: 11, 9
- Pyruvate Metabolism: 11, 39
- Pentose Phosphate Pathway: 11, 13
- Alanine and Aspartate Metabolism: 10, 13
- Histidine Metabolism: 10, 9
- Methylglyoxal Metabolism: 9, 8
- Folate Metabolism: 9, 10
- 4 hydroxyphenylacetate catabolism: 9, 8
- Anaplerotic Reactions: 8, 10
- Aromatic Acid Breakdown: 8, 10
- Glutamate Metabolism: 6, 10
- Transport Inner Membrane: 6, 3
- Lipopolysaccharide Biosynthesis   Recycling: 6, 3
- Inner Membrane: 5, 1
- Glyoxylate Metabolism: 4, 4
- Lysine Metabolism: 3, 3
- Alternate Carbon source: 3, 5
- penicillin breakdown: 2, 4
- Lipopolysaccharide Biosynthesis Recycling: 2, 6
- Alternate Carbon metabolism: 1, 2
- Transport Outer Membrane: 1, 5
- Histidine metabolism: 1, 0
- Translation: 1, 1
- Tyrosine metabolism: 1, 1
- Tryptophan metabolism: 1, 1
- Benzoate degradation: 1, 1
- purine metabolism: 1, 1

Biomass reaction E. coli biomass objective function (iJO1366) - WT - with 53.95 GAM estimate: 0.003805 Phosphatidylglycerol (dihexadec-9-enoyl, n-C16:1) [periplasm] + 0.000223 Enterochelin [cytosol] + 0.088988 L-Cysteine [cytosol] + 0.03327 Putrescine [cytosol] + 0.255712 L-Glutamine [cytosol] + 0.000223 Pyridoxal 5'-phosphate [cytosol] + 0.129799 CTP [cytosol] + 0.209121 GTP [cytosol] + 0.000223 Flavin adenine dinucleotide oxidized [cytosol] + 0.209684 L-Serine [cytosol] + 0.055234 L-Tryptophan [cytosol] + 0.004957 phosphatidylethanolamine (dioctadec-11-enoyl, n-C18:1) [cytosol] + 0.025612 dGTP [cytosol] + 0.000279 Acetyl-CoA [cytosol] + 0.149336 L-Methionine [cytosol] + 9.8e-05 Succinyl-CoA [cytosol] + 0.000223 Menaquinol 8 [cytosol] + 0.000674 Cu2+ [cytosol] + 0.004952 Chloride [cytosol] + 0.004126 Sulfate [cytosol] + 0.000223 Protoheme [cytosol] + 0.595297 Glycine [cytosol] + 0.000223 chorismate [cytosol] + 0.000116 bis-molybdopterin guanine dinucleotide [cytosol] + 0.005381 two linked disacharide tetrapeptide murein units (uncrosslinked, middle of chain) [periplasm] + 3e-06 lipoate (protein bound) [cytosol] + 0.140101 UTP [cytosol] + 0.000223 Reduced glutathione [cytosol] + 0.012366 phosphatidylethanolamine (dihexadecanoyl, n-C16:0) [cytosol] + 0.000168 Coenzyme A [cytosol] + 0.005707 Phosphatidylglycerol (dihexadecanoyl, n-C16:0) [cytosol] + 4.5e-05 Nicotinamide adenine dinucleotide - reduced [cytosol] + 0.28742 L-Arginine [cytosol] + 0.000223 5-Methyltetrahydrofolate [cytosol] + 0.000658 Mn2+ [cytosol] + 0.031798 phosphatidylethanolamine (dihexadecanoyl, n-C16:0) [periplasm] + 0.00229 cardiolipin (tetrahexadec-9-enoyl, n-C16:1) [periplasm] + 0.007428 Fe3+ [cytosol] + 2e-06 Biotin [cytosol] + 0.000324 Zinc [cytosol] + 0.004439 Phosphatidylglycerol (dihexadec-9-enoyl, n-C16:1) [cytosol] + 0.006388 Fe2+ [cytosol] + 0.000223 Siroheme [cytosol] + 0.008253 magnesium [cytosol] + 0.133993 L-Tyrosine [cytosol] + 0.006744 Spermidine [cytosol] + 0.005448 two disacharide linked murein units, tetrapeptide corsslinked tetrapeptide (A2pm->D-ala) (middle of chain) [periplasm] + 2.4e-05 Co2+ [cytosol] + 5.5e-05 Undecaprenyl diphosphate [cytosol] + 0.024732 phosphatidylethanolamine (dihexadec-9enoyl, n-C16:1) [periplasm] + 0.000605 two disacharide linked murein units, tripeptide crosslinked tetrapeptide (A2pm->D-ala) (middle of chain) [periplasm] + 0.001345 two linked disacharide tripeptide murein units (uncrosslinked, middle of chain) [periplasm] + 0.004952 Calcium [cytosol] + 0.000307 nickel [cytosol] + 0.234232 L-Asparagine [cytosol] + 0.001961 Phosphatidylglycerol (dioctadec-11-enoyl, n-C18:1) [periplasm] + 0.282306 L-Isoleucine [cytosol] + 0.255712 L-Glutamate [cytosol] + 0.092056 L-Histidine [cytosol] + 0.012379 Ammonium [cytosol] + 48.7529 H2O [cytosol] + 0.008151 core oligosaccharide lipid A [extracellular space] + 0.180021 L-Phenylalanine [cytosol] + 0.214798 L-Proline [cytosol] + 0.499149 L-Alanine [cytosol] + 0.024805 dTTP [cytosol] + 0.000223 10-Formyltetrahydrofolate [cytosol] + 0.000223 Thiamine diphosphate [cytosol] + 0.000112 Nicotinamide adenine dinucleotide phosphate [cytosol] + 0.002288 Phosphatidylglycerol (dioctadec-11-enoyl, n-C18:1) [cytosol] + 7e-06 Molybdate [cytosol] + 0.154187 Glycogen [cytosol] + 0.234232 L-Aspartate [cytosol] + 0.001787 Nicotinamide adenine dinucleotide [cytosol] + 0.000223 Heme O [cytosol] + 0.000223 5,6,7,8-Tetrahydrofolate [cytosol] + 0.002944 cardiolipin (tetrahexadecanoyl, n-C16:0) [periplasm] + 0.004892 Phosphatidylglycerol (dihexadecanoyl, n-C16:0) [periplasm] + 0.024805 dATP [cytosol] + 0.000223 2-Demethylmenaquinol 8 [cytosol] + 0.333448 L-Lysine [cytosol] + 0.437778 L-Leucine [cytosol] + 0.025612 dCTP [cytosol] + 0.012747 phosphatidylethanolamine (dioctadec-11-enoyl, n-C18:1) [periplasm] + 0.246506 L-Threonine [cytosol] + 0.000335 Nicotinamide adenine dinucleotide phosphate - reduced [cytosol] + 7e-06 molybdopterin guanine dinucleotide [cytosol] + 2.5e-05 [2Fe-2S] iron-sulfur cluster [cytosol] + 0.009618 phosphatidylethanolamine (dihexadec-9enoyl, n-C16:1) [cytosol] + 54.12 ATP [cytosol] + 0.000248 [4Fe-4S] iron-sulfur cluster [cytosol] + 3.1e-05 Malonyl-CoA [cytosol] + 0.000223 Riboflavin [cytosol] + 0.000223 Ubiquinol-8 [cytosol] + 0.00118 cardiolipin (tetraoctadec-11-enoyl, n-C18:1) [periplasm] + 0.000223 S-Adenosyl-L-methionine [cytosol] + 7e-06 molybdopterin cytosine dinucleotide [cytosol] + 0.18569 potassium [cytosol] + 0.000223 Adenosylcobalamin [cytosol] + 0.411184 L-Valine [cytosol] + 0.000673 three disacharide linked murein units (tetrapeptide crosslinked tetrapeptide (A2pm->D-ala) & tetrapeptide corsslinked tetrapeptide (A2pm->D-ala)) (middle of chain) [periplasm] + 0.000223 5,10-Methylenetetrahydrofolate [cytosol] => 0.749831 Diphosphate [cytosol] + 53.95 ADP [cytosol] + 53.9459 Phosphate [cytosol] + 53.95 H+ [cytosol]

Biomass reaction E. coli biomass objective function (iJO1366) - core - with 53.95 GAM estimate: 0.005205 Calcium [cytosol] + 0.000323 nickel [cytosol] + 0.000223 Flavin adenine dinucleotide oxidized [cytosol] + 0.215792 L-Serine [cytosol] + 0.056843 L-Tryptophan [cytosol] + 0.153686 L-Methionine [cytosol] + 0.000341 Zinc [cytosol] + 48.6015 H2O [cytosol] + 0.144104 UTP [cytosol] + 0.000691 Mn2+ [cytosol] + 0.054154 phosphatidylethanolamine (dihexadec-9enoyl, n-C16:1) [cytosol] + 0.09158 L-Cysteine [cytosol] + 0.133508 CTP [cytosol] + 0.017868 phosphatidylethanolamine (dihexadecanoyl, n-C16:0) [cytosol] + 0.000576 Coenzyme A [cytosol] + 0.221055 L-Proline [cytosol] + 0.295792 L-Arginine [cytosol] + 0.004338 Sulfate [cytosol] + 0.045946 phosphatidylethanolamine (dihexadecanoyl, n-C16:0) [periplasm] + 0.000223 2-Octaprenyl-6-hydroxyphenol [cytosol] + 0.007808 Fe3+ [cytosol] + 0.185265 L-Phenylalanine [cytosol] + 0.008675 magnesium [cytosol] + 0.026166 dTTP [cytosol] + 0.000223 Siroheme [cytosol] + 0.137896 L-Tyrosine [cytosol] + 2.5e-05 Co2+ [cytosol] + 5.5e-05 Undecaprenyl diphosphate [cytosol] + 0.000709 Cu2+ [cytosol] + 0.000223 Pyridoxal 5'-phosphate [cytosol] + 0.241055 L-Asparagine [cytosol] + 0.02106 phosphatidylethanolamine (dihexadec-9enoyl, n-C16:1) [periplasm] + 0.26316 L-Glutamate [cytosol] + 0.094738 L-Histidine [cytosol] + 0.013013 Ammonium [cytosol] + 0.005205 Chloride [cytosol] + 0.000223 Protoheme [cytosol] + 0.513689 L-Alanine [cytosol] + 0.290529 L-Isoleucine [cytosol] + 0.006715 Fe2+ [cytosol] + 7e-06 Molybdate [cytosol] + 0.253687 L-Threonine [cytosol] + 0.000223 Thiamine diphosphate [cytosol] + 0.000447 Nicotinamide adenine dinucleotide phosphate [cytosol] + 0.019456 KDO(2)-lipid IV(A) [extracellular space] + 0.000223 10-Formyltetrahydrofolate [cytosol] + 0.343161 L-Lysine [cytosol] + 0.001831 Nicotinamide adenine dinucleotide [cytosol] + 0.000122 bis-molybdopterin guanine dinucleotide [cytosol] + 0.000223 5,6,7,8-Tetrahydrofolate [cytosol] + 0.027017 dCTP [cytosol] + 0.026166 dATP [cytosol] + 0.26316 L-Glutamine [cytosol] + 0.241055 L-Aspartate [cytosol] + 0.013894 two disacharide linked murein units, pentapeptide crosslinked tetrapeptide (A2pm->D-ala) (middle of chain) [periplasm] + 0.450531 L-Leucine [cytosol] + 0.027017 dGTP [cytosol] + 2.6e-05 [2Fe-2S] iron-sulfur cluster [cytosol] + 2e-06 Biotin [cytosol] + 0.612638 Glycine [cytosol] + 54.1248 ATP [cytosol] + 0.000223 Riboflavin [cytosol] + 0.215096 GTP [cytosol] + 0.000223 S-Adenosyl-L-methionine [cytosol] + 0.195193 potassium [cytosol] + 0.000223 5,10-Methylenetetrahydrofolate [cytosol] + 0.423162 L-Valine [cytosol] + 0.00026 [4Fe-4S] iron-sulfur cluster [cytosol] => 0.773903 Diphosphate [cytosol] + 53.95 ADP [cytosol] + 53.9457 Phosphate [cytosol] + 53.95 H+ [cytosol]